TBhypo680_SEED_model (celawson87/reverseEcology): Arginine and proline metabolism
Organism: an organism or community that the file does not name
9 reactions and 9 genes.
The model file names no subsystems; reactions are grouped by the subsystem or pathway that their identifiers have in BiGG, VMH, KEGG or MetaCyc, so a group may be only a fragment of its pathway.

reaction | equation | compartment | EC | gene rule | PMID
rxn00929_c0: L-Proline:NAD+ 5-oxidoreductase | L-Proline + NAD <-> H+ + NADH + 1-Pyrroline-5-carboxylate | cytosol_0 | 1.5.1.2 | kb|g.261671.CDS.1104 | -
rxn00931_c0: L-Proline:NADP+ 5-oxidoreductase | NADP + L-Proline <-> H+ + 1-Pyrroline-5-carboxylate + NADPH | cytosol_0 | 1.5.1.2 | kb|g.261671.CDS.1104 | -
rxn00179_c0: ATP:L-glutamate 5-phosphotransferase | H+ + ATP + L-Glutamate <-> L-Glutamyl 5-phosphate + ADP | cytosol_0 | 2.7.2.11 | kb|g.261671.CDS.928 | -
rxn01459_c0: 4-Aminobutyraldehyde:NAD+ oxidoreductase | 4-Aminobutanal + NADP + H2O -> 2 H+ + GABA + NADPH | cytosol_0 | 1.2.1.3 | kb|g.261671.CDS.461 or kb|g.261671.CDS.1075 or kb|g.261671.CDS.1074 | -
rxn00192_c0: Acetyl-CoA:L-glutamate N-acetyltransferase | L-Glutamate + Acetyl-CoA -> H+ + N-Acetyl-L-glutamate + CoA | cytosol_0 | 2.3.1.1 | kb|g.261671.CDS.1109 | -
rxn01851_c0: 4-aminobutanal:NAD+ 1-oxidoreductase | 4-Aminobutanal + H2O + NAD -> 2 H+ + NADH + GABA | cytosol_0 | 1.2.1.3 | kb|g.261671.CDS.456 or (kb|g.261671.CDS.461 or kb|g.261671.CDS.1075 or kb|g.261671.CDS.1074) | -
rxn01019_c0: Carbamoyl-phosphate:L-ornithine carbamoyltransferase | Ornithine + Carbamoylphosphate -> 2 H+ + Phosphate + Citrulline | cytosol_0 | 2.1.3.3 | kb|g.261671.CDS.342 | -
rxn00858_c0: Agmatine amidinohydrolase | H2O + Agmatine -> Putrescine + Urea | cytosol_0 | 3.5.3.11 | kb|g.261671.CDS.524 | -
rxn02374_c0: L-glutamate 5-semialdehyde dehydratase (spontaneous) | L-Glutamate5-semialdehyde -> H+ + H2O + 1-Pyrroline-5-carboxylate | cytosol_0 | - | unknown gene | -

Genes: kb|g.261671.CDS.1104, kb|g.261671.CDS.928, kb|g.261671.CDS.461, kb|g.261671.CDS.1075, kb|g.261671.CDS.1074, kb|g.261671.CDS.1109, kb|g.261671.CDS.456, kb|g.261671.CDS.342, kb|g.261671.CDS.524